Gut microbiome atlas model msp_0289: Valine, leucine and isoleucine degradation
Organism: Fusobacterium varium (metagenomic species pangenome msp_0289)
5 reactions.
The model file names no subsystems; reactions are grouped by the subsystem or pathway that their identifiers have in BiGG, VMH, KEGG or MetaCyc, so a group may be only a fragment of its pathway.

1. L-Leucine:2-oxoglutarate aminotransferase, EC 2.6.1.42, 2.6.1.6, 2.6.1.67
   2-Oxoglutarate + L-Leucine ⇌ L-Glutamate + 4MOP  (cytosol)

2. L-Valine:2-oxoglutarate aminotransferase, EC 2.6.1.42, 2.6.1.6
   2-Oxoglutarate + L-Valine ⇌ L-Glutamate + 3-Methyl-2-oxobutanoate  (cytosol)

3. L-Isoleucine:2-oxoglutarate aminotransferase, EC 2.6.1.42
   2-Oxoglutarate + L-Isoleucine ⇌ L-Glutamate + 3MOP  (cytosol)

4. (S)-3-Hydroxy-3-methylglutaryl-CoA hydro-lyase, EC 4.2.1.18
   HMG-CoA ⇌ H2O + 3-Methylglutaconyl-CoA  (cytosol)

5. 3-Methylbutanoyl-CoA:(acceptor) 2,3-oxidoreductase, EC 1.3.99.3, 1.3.99.10
   FADH2 + Dimethylacryloyl-CoA → FAD + Isovaleryl-CoA  (cytosol)